Arginine and proline metabolism in Roseomonas mucosa
Subsystem of 207340.11 (emmamglass/ProbioticsAndWomensHealth), a genome-scale metabolic model of Roseomonas mucosa. It holds 38 reactions and 70 genes.
The model file names no subsystems; reactions are grouped by the subsystem or pathway that their identifiers have in BiGG, VMH, KEGG or MetaCyc, so a group may be only a fragment of its pathway.
Identifiers like ges:VT84_35185 are KEGG genes, often of other species, which seem to stand in for this genome's matching genes.

1. N-acetyl-L-citrulline amidohydrolase (rxn28377_c), EC 3.5.1.16
   N-Acetyl-L-citrulline + H2O <=> Citrulline + Acetate  (cytosol)
   Genes: ges:VT84_35185 or ros:CTJ15_14910 or rmuc:FOB66_13700 or rmuc:FOB66_10485 or rom:EI983_09830

2. 2-N-acetyl-L-ornithine amidohydrolase (rxn30596_c), EC 3.5.1.14, 3.5.1.16
   N-Acetylornithine + H2O <=> Ornithine + Acetate  (cytosol)
   Genes: ges:VT84_35185 or ros:CTJ15_14910 or rmuc:FOB66_13700 or rmuc:FOB66_10485 or rom:EI983_09830

3. 2-N-acetyl-L-ornithine:L-glutamate N-acetyltransferase (rxn38121_c), EC 2.3.1.35
   L-Glutamate + N-Acetylornithine <=> Ornithine + N-Acetyl-L-glutamate  (cytosol)
   Genes: ros:CTJ15_05045

4. Carbamoyl-phosphate:L-ornithine carbamoyltransferase (rxn28051_c), EC 2.1.3.3
   Ornithine + Carbamoylphosphate => Phosphate + H+ + Citrulline  (cytosol)
   Genes: stq:Spith_0607 or rmuc:FOB66_06565 or rgn:RGna_12855

5. L-Ornithine Ammonia-Lyase (Cyclizing; L-Proline-Forming) (rxn00471_c), EC 4.3.1.12
   Ornithine => L-Proline + NH3  (cytosol)
   Genes: lib:E4T55_13080 or rmuc:FOB66_20160

6. 1-pyrroline-5-carboxylate reductase (rxn38909_c), EC 1.5.1.2
   L-Proline + NADP <=> 1-Pyrroline-5-carboxylate + NADPH + 2 H+  (cytosol)
   Genes: rmuc:FOB66_16045

7. 1-pyrroline-5-carboxylate reductase (rxn38910_c), EC 1.5.1.2
   NAD + L-Proline <=> NADH + 2 H+ + 1-Pyrroline-5-carboxylate  (cytosol)
   Genes: rmuc:FOB66_16045

8. Ornithine Decarboxylase (rxn31977_c), EC 4.1.1.17
   Ornithine + H+ => CO2 + Putrescine  (cytosol)
   Genes: rmuc:FOB66_01970 or ros:CTJ15_06210

9. Acetyl-Coa:Putrescine N-Acetyltransferase (rxn00855_c), EC 2.3.1.57
   Acetyl-CoA + Putrescine => N-Acetylputrescine + CoA + H+  (cytosol)
   Genes: mio:AOA12_04405 or llp:GH975_05730

10. N-Acetylputrescine:oxygen (rxn31997_c), EC 1.4.3.4
   H2O + O2 + N-Acetylputrescine => NH3 + H2O2 + N4-Acetylaminobutanal  (cytosol)
   Genes: rgi:RGI145_14215

11. N4-Acetylaminobutanal:NAD+ oxidoreductase (rxn33696_c), EC 1.2.1.3
   N4-Acetylaminobutanal + H2O + NAD <=> 4-Acetamidobutanoate + NADH + 2 H+  (cytosol)
   Genes: sld:T261_0279 or fsy:FsymDg_1887 or rmuc:FOB66_04205

12. ARGINASE-RXN (rxn31988_c), EC 3.5.3.1
   H2O + L-Arginine <=> Ornithine + Urea  (cytosol)
   Genes: ros:CTJ15_18360

13. ACETYLGLUTKIN-RXN (rxn30332_c), EC 2.7.2.8
   ATP + N-Acetyl-L-glutamate <=> ADP + n-acetylglutamyl-phosphate  (cytosol)
   Genes: ros:CTJ15_10330

14. N-Acetyl-G-Glutamyl-Phosphate Reductase, Irreversible, Mitochondrial (rxn30339_c), EC 1.2.1.38
   n-acetylglutamyl-phosphate + NADPH + H+ <=> 2-Acetamido-5-oxopentanoate + NADP + Phosphate  (cytosol)
   Genes: ros:CTJ15_22835 or rmuc:FOB66_08970

15. 2-N-acetyl-L-ornithine:2-oxoglutarate 5-aminotransferase (rxn30089_c), EC 2.6.1.11
   2-Oxoglutarate + N-Acetylornithine <=> L-Glutamate + 2-Acetamido-5-oxopentanoate  (cytosol)
   Genes: rmuc:FOB66_06560 or rha:RHA1_ro10420

16. L-erythro-4-Hydroxyglutamate:2-oxoglutarate aminotransferase (rxn32253_c), EC 2.6.1.1, 2.6.1.23
   (2S,4R)-2-amino-4-hydroxypentanedioate + 2-Oxoglutarate <=> (2R)-2-hydroxy-4-oxopentanedioate + L-Glutamate  (cytosol)
   Genes: apre:CNX65_32605 or hadh:FRZ61_48780 or rmuc:FOB66_13030 or mlv:CVS47_02478 or pmut:DPM13_18890 or rmuc:FOB66_13035

17. Amino-Acid N-Acetyltransferase (rxn33610_c), EC 2.3.1.1
   Acetyl-CoA + L-Glutamate => N-Acetyl-L-glutamate + CoA + H+  (cytosol)
   Genes: lab:LA76x_4743 or fla:SY85_10550 or ncb:C0V82_07055 or ros:CTJ15_05045

18. ATP-L-glutamate 5-phosphotransferase (rxn38123_c), EC 2.7.2.11
   ATP + L-Glutamate <=> ADP + L-Glutamyl 5-phosphate  (cytosol)
   Genes: ros:CTJ15_15755

19. Glutamate-5-Semialdehyde Dehydrogenase, Glyoxysome (rxn34567_c), EC 1.2.1.41
   L-Glutamyl 5-phosphate + NADPH + H+ => L-Glutamate5-semialdehyde + NADP + Phosphate  (cytosol)
   Genes: rmuc:FOB66_13100

20. L-Glutamate 5-semialdehyde:NAD+ oxidoreductase (rxn33820_c), EC 1.2.1.88, 1.5.1.12
   H2O + NAD + L-Glutamate5-semialdehyde <=> NADH + L-Glutamate + 2 H+  (cytosol)
   Genes: rmuc:FOB66_04755

21. 4-(Glutamylamino)butanoate amidohydrolase (rxn05128_c), EC 3.5.1.94
   gamma-Glutamyl-GABA + H2O <=> L-Glutamate + GABA  (cytosol)
   Genes: eame:GXP68_07185

22. 4-Aminobutyraldehyde:NAD+ oxidoreductase (rxn33132_c), EC 1.2.1.3
   4-Aminobutanal + H2O + NADP <=> GABA + NADPH + 2 H+  (cytosol)
   Genes: sld:T261_0279 or fsy:FsymDg_1887 or rmuc:FOB66_04205

23. 1-pyrroline dehydrogenase (rxn30209_c), EC 1.2.1.-, 1.2.1.19, 1.2.1.3
   H2O + NAD + 4-Aminobutanal <=> NADH + 2 H+ + GABA  (cytosol)
   Genes: sld:T261_0279 or fsy:FsymDg_1887 or rmuc:FOB66_04205

24. 4-Guanidinobutanamide amidohydrolase (rxn38142_c), EC 3.5.1.4
   4-Guanidinobutanamide + H2O => 4-Guanidinobutanoate + NH3  (cytosol)
   Genes: ros:CTJ15_11535 or vei:Veis_0353 or rmuc:FOB66_07675 or rmuc:FOB66_03065 or rmuc:FOB66_20310 or lagg:B0E33_10030 or mvq:MYVA_1393

25. D-Aspartate:2-oxoglutarate aminotransferase (rxn03426_c), EC 2.6.1.21
   D-Aspartate + 4-Hydroxy-2-oxoglutarate <=> 4-Hydroxy-L-glutamate + Oxaloacetate  (cytosol)
   Genes: rmuc:FOB66_10770 or shum:STHU_25910

26. L-erythro-4-Hydroxyglutamate:NAD+ oxidoreductase (rxn03424_c), EC 1.5.1.12, 1.5.99.8
   NADH + 2 H+ + 4-Hydroxy-L-glutamate <=> L-4-Hydroxyglutamatesemialdehyde + H2O + NAD  (cytosol)
   Genes: rmuc:FOB66_04755

27. Agmatinase (rxn33452_c), EC 3.5.3.11
   Agmatine + H2O => Putrescine + Urea  (cytosol)
   Genes: chy:CHY_0471

28. N-Carbamoylputrescine amidohydrolase (rxn00853_c), EC 3.5.1.53
   N-Carbamoylputrescine + H2O + 2 H+ => CO2 + NH3 + Putrescine  (cytosol)
   Genes: gpi:GPICK_12040

29. 1-Pyrroline-4-hydroxy-2-carboxylate aminohydrolase (decyclizing) (rxn01635_c), EC 3.5.4.22
   NH3 + 2,5-Dioxopentanoate => 1-Pyrroline-4-hydroxy-2-carboxylate + H2O + H+  (cytosol)
   Genes: pbc:CD58_17505 or tbv:H9L17_07615 or ros:CTJ15_16810 or ncb:C0V82_25895

30. ARGININE-DEIMINASE-RXN (rxn33448_c), EC 3.5.3.6
   L-Arginine + H2O => NH3 + Citrulline  (cytosol)
   Genes: rmuc:FOB66_12805

31. Creatinine amidohydrolase (rxn01374_c), EC 3.5.2.10
   Creatinine + H2O <=> Creatine  (cytosol)
   Genes: ros:CTJ15_21120 or rmuc:FOB66_09915 or rmuc:FOB66_19420 or rmuc:FOB66_04155

32. Urea-1-carboxylate amidohydrolase (rxn00002_c), EC 3.5.1.54
   Allophanate + H2O + 3 H+ => 2 CO2 + 2 NH3  (cytosol)
   Genes: ndp:E2C04_14660

33. HPROa (rxn30397_c), EC 1.5.1.2
   trans-4-Hydroxy-L-proline + NAD <=> 3-Hydroxy-L-1-pyrroline-5-carboxylate + NADH + 2 H+  (cytosol)
   Genes: rmuc:FOB66_16045

34. L-hydroxyproline dehydrogenase (NADP) (rxn30398_c), EC 1.5.1.2
   NADP + trans-4-Hydroxy-L-proline <=> NADPH + 2 H+ + 3-Hydroxy-L-1-pyrroline-5-carboxylate  (cytosol)
   Genes: rmuc:FOB66_16045

35. trans-4-Hydroxy-L-proline 2-epimerase (rxn02360_c), EC 5.1.1.8
   trans-4-Hydroxy-L-proline <=> cis-4-Hydroxy-D-proline  (cytosol)
   Genes: ros:CTJ15_00810

36. Creatinine iminohydrolase (rxn02090_c), EC 3.5.4.1, 3.5.4.21
   H2O + H+ + Creatinine <=> N-Methylhydantoin + NH3  (cytosol)
   Genes: rmuc:FOB66_19565

37. N-Methylimidazolidine-2,4-dione amidohydrolase (ATP-hydrolysing) (rxn02281_c), EC 3.5.2.14
   N-Methylhydantoin + 2 H2O + ATP => N-Carbamoylsarcosine + ADP + Phosphate + 2 H+  (cytosol)
   Genes: rmuc:FOB66_12025 or rmuc:FOB66_12045 or rmuc:FOB66_18170 or rmuc:FOB66_05075 or ros:CTJ15_14115 or bts:Btus_1120 or ros:CTJ15_20345

38. rxn05124 (rxn05124_c), EC 1.4.3.-, 1.4.3.M3
   gamma-L-Glutamylputrescine + H2O + O2 => gamma-glutamyl-gamma-butyraldehyde + NH3 + H2O2  (cytosol)
   Genes: ntr:B0W44_07255